# De Novo Triacylglycerol Biosynthesis TG(10:0/21:0/i-15:0) (SMP0105022, PW106063)

Organism: Rattus norvegicus
Category: Metabolic

## Reactions
1. NADH + Dihydroxyacetone phosphate + Hydrogen Ion => NAD + Glycerol 3-phosphate; enzyme: Glycerol-3-phosphate dehydrogenase [NAD(+)], cytoplasmic (Gpd1l)
2. Decanoyl-CoA + Glycerol 3-phosphate => Coenzyme A + LPA(10:0/0:0); enzyme: Glycerol-3-phosphate acyltransferase 2, mitochondrial (Gpat2)
3. Transport: LPA(10:0/0:0) [Mitochondrial Outer Membrane] => LPA(10:0/0:0) [Endoplasmic Reticulum Membrane]
4. Heneicosanoyl-CoA + LPA(10:0/0:0) => Coenzyme A + PA(10:0/21:0); enzyme: 1-acylglycerol-3-phosphate O-acyltransferase 1
5. Water + PA(10:0/21:0) => DG(10:0/21:0/0:0) + Phosphate; enzyme: Lipin 2
6. DG(10:0/21:0/0:0) + Isopentadecanoyl-CoA => Coenzyme A + TG(10:0/21:0/i-15:0); enzyme: Diacylglycerol O-acyltransferase (Dgat1)

## Linked pathways
Glycolysis via Dihydroxyacetone phosphate

## Proteins
Glycerol-3-phosphate dehydrogenase [NAD(+)] (Gpd1l, D3ZAP9); Glycerol-3-phosphate acyltransferase 2, mitochondrial (Gpat2, D3ZI76); 1-acylglycerol-3-phosphate O-acyltransferase 1; Lipin 2; Diacylglycerol O-acyltransferase 1 (Dgat1, Q9ERM3)

## Metabolites
Coenzyme A; DG(10:0/21:0/0:0); Decanoyl-CoA; Dihydroxyacetone phosphate; Glycerol 3-phosphate; Heneicosanoyl-CoA; Hydrogen Ion; Isopentadecanoyl-CoA; LPA(10:0/0:0); NAD; NADH; PA(10:0/21:0); Phosphate; TG(10:0/21:0/i-15:0); Water

## Description
A triglyceride (TG, triacylglycerol, TAG, or triacylglyceride) is an ester derived from glycerol and three fatty acids. Triglycerides are the main constituents of body fat in humans and other animals, as well as vegetable fat. They are also present in the blood to enable the bidirectional transference of adipose fat and blood glucose from the liver, and are a major component of human skin oils (Wikipedia). De novo biosynthesis of triglycerides is also known as the phosphatidic acid pathway, and it is mainly associated with the liver and adipose tissue. All membrane-localized enzymes are coloured dark green in the image. First, dihydroxyacetone phosphate (or glycerone phosphate) from glycolysis is used by the cytosolic enzyme glycerol-3-phosphate dehydrogenase [NAD(+)] to synthesize sn-glycerol 3-phosphate. Second, the mitochondrial outer membrane enzyme glycerol-3-phosphate acyltransferase esterifies an acyl-group to the sn-1 position of sn-glycerol 3-phosphate to form 1-acyl-sn-glycerol 3-phosphate (lysophosphatidic acid or LPA). The next three steps are localized to the endoplasmic reticulum membrane. The enzyme 1-acyl-sn-glycerol-3-phosphate acyltransferase converts LPA into phosphatidic acid (1,2-diacyl-sn-glycerol 3-phosphate) by esterifying an acyl-group to the sn-2 position of the glycerol backbone. Next, magnesium-dependent phosphatidate phosphatase catalyzes the conversion of phosphatidic acid into diacylglycerol. Last, the enzyme diacylglycerol O-acyltransferase synthesizes triacylglycerol from diacylglycerol and a fatty acyl-CoA.